meoh_v2_KBase_model (marichards/methanococcus): genome-scale metabolic model of an organism or community that the file does not name
File meoh_v2.xml in the GitHub repository marichards/methanococcus.

The model has 614 reactions, 686 metabolites and 514 genes. Metabolites by compartment: cytosol_0 632, extracellular space 51, boundary 3.
The model file names no subsystems; reactions are grouped by the subsystem or pathway that their identifiers have in BiGG, VMH, KEGG or MetaCyc, so a group may be only a fragment of its pathway.

Subsystems (reactions, genes):
- Reactions with no subsystem: 175, 128
- Transport: 45, 105
- Porphyrin and chlorophyll metabolism: 36, 29
- Purine metabolism: 29, 24
- Pyrimidine metabolism: 28, 23
- Methane metabolism: 21, 34
- Phenylalanine, tyrosine and tryptophan biosynthesis: 19, 17
- Glycine, serine and threonine metabolism: 16, 14
- Cysteine and methionine metabolism: 14, 12
- Valine, leucine and isoleucine biosynthesis: 14, 10
- Glycolysis / Gluconeogenesis: 14, 15
- Arginine and proline metabolism: 11, 8
- Ubiquinone and other terpenoid-quinone biosynthesis: 11, 8
- Pantothenate and CoA biosynthesis: 10, 9
- Histidine metabolism: 10, 11
- Alanine, aspartate and glutamate metabolism: 9, 14
- Folate biosynthesis: 9, 4
- Riboflavin metabolism: 9, 4
- Amino sugar and nucleotide sugar metabolism: 8, 7
- Pyruvate metabolism: 8, 11
- Nicotinate and nicotinamide metabolism: 7, 5
- Terpenoid backbone biosynthesis: 7, 4
- Thiamine metabolism: 6, 4
- Lysine biosynthesis: 6, 5
- Pentose phosphate pathway: 5, 6
- Selenocompound metabolism: 5, 4
- Glutathione metabolism: 5, 5
- Citrate cycle (TCA cycle): 4, 7
- Propanoate metabolism: 4, 1
- Biotin metabolism: 4, 4
- Glycerophospholipid metabolism: 4, 4
- Valine, leucine and isoleucine degradation: 3, 1
- Peptidoglycan biosynthesis: 3, 3
- Glyoxylate and dicarboxylate metabolism: 3, 2
- Exchange and demand reactions: 3, 0
- Vitamin B6 metabolism: 2, 3
- Nitrogen metabolism: 2, 8
- long-chain fatty acid activation: 2, 1
- Pentose and glucuronate interconversions: 2, 2
- Fructose and mannose metabolism: 2, 3
- Fatty acid biosynthesis: 2, 2
- Phenylalanine metabolism: 2, 4
- Streptomycin biosynthesis: 2, 2
- Lipopolysaccharide biosynthesis: 2, 4
- beta-Alanine metabolism: 2, 1
- Tyrosine metabolism: 2, 5
- Benzoate degradation: 1, 2
- Lysine degradation: 1, 1
- superpathway of chorismate metabolism: 1, 1
- D-Alanine metabolism: 1, 1
- Glycerolipid metabolism: 1, 1
- Butanoate metabolism: 1, 1
- Carbon fixation in photosynthetic organisms: 1, 2
- superpathway of purine nucleotides de novo biosynthesis II: 1, 1
- Synthesis and degradation of ketone bodies: 1, 1
- Galactose metabolism: 1, 1
- Polyketide sugar unit biosynthesis: 1, 1
- enterobacterial common antigen biosynthesis: 1, 1
- rubber biosynthesis: 1, 1
- Carbon fixation pathways in prokaryotes: 1, 2
- (aminomethyl)phosphonate degradation: 1, 1
- Sulfur metabolism: 1, 1
- heptadecane biosynthesis: 1, 0
- L-lysine biosynthesis I: 1, 1
- L-isoleucine degradation I: 1, 1
- superpathway of (Kdo)2-lipid A biosynthesis: 1, 1
- ophiobolin F biosynthesis: 1, 1
- Fatty Acid Degradation: 1, 1
- glycolysis V (Pyrococcus): 1, 1
- superpathway of branched chain amino acid biosynthesis: 1, 1
- Transport, extracellular: 1, 9
- Tryptophan metabolism: 1, 4
- Inorganic Ion Transport and Metabolism: 1, 0

Biomass reaction Biomass: 0.42793 L-Alanine + 168.416 H2O + Protein biosynthesis + 0.090832 UTP + 0.0030965 Spermidine + 0.2467 L-Arginine + 0.12068 L-Tyrosine + 0.010608 dCTP + 0.1278 L-Methionine + 0.17946 L-Serine + 0.0030965 fe3 + 0.0030965 K+ + RNA transcription + 0.047202 L-Tryptophan + 0.28544 L-Lysine + 0.0030965 Fe2+ + 0.20083 L-Asparagine + 0.0030965 Ca2+ + 168.416 ATP + 0.0030965 Putrescine + 0.20083 L-Aspartate + 0.35223 L-Valine + 0.021439 TTP + 0.0030965 Mg + 0.0030965 Cl- + 0.0030965 TPP + 0.0030965 Co2+ + 0.15452 L-Phenylalanine + DNA replication + 0.0030965 Pyridoxal phosphate => Biomass + 168.416 ADP + 168.416 H+ + 168.416 Phosphate + 0.48461 PPi